Pichia stipitis (ModelSEED/ModelSEEDDatabase): Metabolic pathways
Organism: Scheffersomyces stipitis
18 reactions.

1. 1-Palmitoylglycerol-3-phosphate:NADP+ oxidoreductase (r29)
   H+ + NADPH + Palmitoylglycerone phosphate -> NADP+ + 1-Palmitoylglycerol 3-phosphate  (c)

2. Ferredoxin:NADP+ oxidoreductase (r152)
   H+ + NADP+ + 2 Reduced ferredoxin <-> NADPH + 2 Oxidized ferredoxin  (c)

3. methylamine:oxygen oxidoreductase (deaminating) (copper-containing) (r246)
   H2O + Oxygen + Methylamine -> H2O2 + NH3 + Formaldehyde  (c)

4. Electron-transferring-flavoprotein:ubiquinone oxidoreductase (r277)
   Ubiquinone + Reduced electron-transferring flavoprotein <-> Ubiquinol + Electron-transferring flavoprotein  (m)

5. NADPH2:quinone oxidoreductase (r282)
   H+ + NADPH + 2 Quinone <-> NADP+ + 2 Semiquinone  (c)

6. S-Adenosyl-L-methionine:tRNA guanine N2-methyltransferase (r303)
   S-Adenosyl-L-methionine + tRNA guanine <-> S-Adenosyl-L-homocysteine + tRNA containing N2-methylguanine  (c)

7. S-Adenosyl-L-methionine:2-(3-carboxy-3-aminopropyl)-L-histidine methyltransferase (r313)
   S-Adenosyl-L-methionine + Peptide 2-(3-carboxy-3-aminopropyl)-L-histidine <-> S-Adenosyl-L-homocysteine + Peptide 2-[3-carboxy-3-(methylammonio)propyl]-L-histidine  (c)

8. S-Adenosyl-L-methionine:tRNA guanine N2-methyltransferase (r304)
   S-Adenosyl-L-methionine + tRNA guanine <-> S-Adenosyl-L-homocysteine + tRNA containing N2-methylguanine  (m)

9. Tetradecanoyl-CoA:glycylpeptide N-tetradecanoyltransferase (r420)
   Tetradecanoyl-CoA + Glycylpeptide <-> CoA + N-Tetradecanoylglycylpeptide  (c)

10. dolichyl-phosphate-mannose-protein mannosyltransferase (r442)
   Protein serine + Dolichyl phosphate D-mannose <-> G13027 + Dolichyl phosphate  (c)

11. squalene synthase (r501)
   H+ + NADPH + 2 trans,trans-Farnesyl diphosphate <-> 2 Diphosphate + NADP+ + Squalene  (c)

12. delta2-isopentenyl-diphosphate:tRNA isopentenyltransferase (r515)
   Dimethylallyl diphosphate + tRNA -> Diphosphate + tRNA containing 6-isopentenyladenosine  (c)

13. Transferases (r544)
   Phosphatidylethanolamine + G00140 <-> Diacylglycerol + G00141  (c)

14. ATP:[isocitrate dehydrogenase (NADP+)] phosphotransferase (r597)
   ATP + [Isocitrate dehydrogenase (NADP+)] <-> ADP + [Isocitrate dehydrogenase (NADP+)] phosphate  (c)

15. 4-Nitrophenyl phosphate phosphohydrolase (r728)
   H2O + 4-Nitrophenyl phosphate -> Orthophosphate + 4-Nitrophenol  (c)

16. 4a-hydroxytetrahydrobiopterin hydro-lyase (r949)
   4a-Hydroxytetrahydrobiopterin <-> H2O + Dihydrobiopterin  (c)

17. tRNA-uridine uracilmutase (r991)
   tRNA uridine <-> tRNA pseudouridine  (c)

18. tRNA-uridine uracilmutase (r992)
   tRNA uridine <-> tRNA pseudouridine  (m)